One subsystem of AGORA2 Yersinia enterocolitica subsp palearctica YO527, a genome-scale metabolic model of Yersinia enterocolitica subsp palearctica YO527, version 2.01: 23 reactions and 46 genes.

- L-aspartate + ATP => 4-Phospho-L-aspartate + ADP in the cytosol. aspartate kinase, irreversible, encoded by (YEPO527_RS05800 or YEPO527_RS13860 or YEPO527_RS21080) or (WP_032899950.1 or YEPO527_RS20990).
- L-Aspartate 4-semialdehyde + NADP+ + phosphate <=> 4-Phospho-L-aspartate + H+ + NADPH in the cytosol. aspartate-semialdehyde dehydrogenase (EC 1.2.1.11), encoded by WP_005158505.1 or WP_005158505.1. MetaNetX MNXR832.
- Choline + NAD+ => betaine aldehyde + H+ + NADH in the cytosol. choline dehydrogenase (EC 1.1.1.-, 1.1.1.1), encoded by WP_013650283.1 or (WP_005159767.1 or YEPO527_RS19420 or YEPO527_RS14950). Rhea 33054; KEGG R08557; MetaNetX MNXR96697.
- L-homoserine + NAD+ <=> L-Aspartate 4-semialdehyde + H+ + NADH in the cytosol. homoserine dehydrogenase (NADH) (EC 1.1.1.3), encoded by (YEPO527_RS21080 or YEPO527_RS05800) or (YEPO527_RS21080 or YEPO527_RS05800). MetaNetX MNXR3044.
- L-homoserine + NADP+ <=> L-Aspartate 4-semialdehyde + H+ + NADPH in the cytosol. homoserine dehydrogenase (NADPH) (EC 1.1.1.3), encoded by (YEPO527_RS05800 or YEPO527_RS21080) or (YEPO527_RS21080 or YEPO527_RS05800). MetaNetX MNXR3045.
- ATP + L-homoserine => ADP + H+ + O-phosphonato-L-homoserine(2-) in the cytosol. homoserine kinase (EC 2.7.1.39), encoded by YEPO527_RS05805 or WP_005159028.1. Rhea 13988; KEGG R01771; MetaNetX MNXR100737.
- H2O + O-phosphonato-L-homoserine(2-) => phosphate + L-threonine in the cytosol. Threonine Synthase (EC 4.2.3.1), encoded by YEPO527_RS05810 or WP_023160212.1. KEGG R01466; MetaNetX MNXR104846.
- L-threonine => Acetaldehyde + Glycine in the cytosol. Threonine aldolase, encoded by YEPO527_RS10465 or WP_023160779.1.
- Glycine + H+ + Lipoylprotein => S-Aminomethyldihydrolipoylprotein + CO2 in the cytosol. glycine-cleavage complex (EC 1.4.4.2), encoded by YEPO527_RS06555. MetaNetX MNXR55549.
- S-Aminomethyldihydrolipoylprotein + 5,6,7,8-Tetrahydrofolate => Dihydrolipolprotein + 5,10-Methylenetetrahydrofolate + Ammonium in the cytosol. glycine cleavage complex (EC 2.1.2.10), encoded by (YEPO527_RS06550 and YEPO527_RS06545) or (WP_005162140.1 or YEPO527_RS15875). MetaNetX MNXR82977.
- Dihydrolipolprotein + NAD+ => H+ + Lipoylprotein + NADH in the cytosol. glycine-cleavage complex (EC 1.8.1.4), encoded by YEPO527_RS20945 or (YEPO527_RS06555 and YEPO527_RS06550) or (YEPO527_RS06550 and unknown genes. MetaNetX MNXR2572.
- Acetyl-CoA + Glycine => L-2-amino-3-oxobutanoic acid + CoA in the cytosol. glycine C-acetyltransferase irreversible, encoded by YEPO527_RS20260.
- NAD+ + L-threonine => L-2-amino-3-oxobutanoic acid + H+ + NADH in the cytosol. L-threonine dehydrogenase (EC 1.1.1.103), encoded by (YEPO527_RS20255 or WP_005175928.1) or (WP_005175928.1 or YEPO527_RS20255). MetaNetX MNXR69968.
- L-threonine => 2-Oxobutanoate + Ammonium in the cytosol. L-Threonine Deaminase (EC 4.3.1.19), encoded by (YEPO527_RS08730 or YEPO527_RS16925) or YEPO527_RS18080. KEGG R00996; MetaNetX MNXR104714.
- H2O + H+ + O-Carbamoyl-L-serine <=> CO2 + 2 Ammonium + Pyruvate in the cytosol. O-carbamoyl-L-serine ammonia-lyase (decarboxylating; pyruvate-forming), encoded by WP_005163643.1 or WP_005162898.1.
- Pyruvate + L-serine <=> L-alanine + 3-hydroxypyruvate in the cytosol. serine-pyruvate aminotransferase (EC 2.6.1.51), encoded by YEPO527_RS00125 and YEPO527_RS00125. KEGG R00585; MetaNetX MNXR104504.
- H+ + 3-hydroxypyruvate + NADH <=> D-glycerate + NAD+ in the cytosol. glycerate dehydrogenase (EC 1.1.1.29), encoded by YEPO527_RS04090 or YEPO527_RS04090 or YEPO527_RS04090. MetaNetX MNXR2769.
- H+ + 3-hydroxypyruvate + NADPH <=> D-glycerate + NADP+ in the cytosol. Glycerate dehydrogenase (NADP) (EC 1.1.1.79, 1.1.1.81), encoded by YEPO527_RS04090 or YEPO527_RS04090. MetaNetX MNXR3016.
- 3-Phospho-D-glycerate + NAD+ <=> 3-phosphonatooxypyruvate(3-) + H+ + NADH in the cytosol. 3-Phospho-D-glycerateNAD+ 2-oxidoreductase (EC 1.1.1.95), encoded by WP_005163339.1 or YEPO527_RS12735 or YEPO527_RS21450 or YEPO527_RS09765 or YEPO527_RS03245. MetaNetX MNXR4184.
- 3-phosphonatooxypyruvate(3-) + L-glutamate => 2-Oxoglutarate + O-Phospho-L-serine in the cytosol. Phosphoserine Transaminase (EC 2.6.1.52), encoded by YEPO527_RS10615. Rhea 14332; KEGG R04173; MetaNetX MNXR103225.
- H2O + O-Phospho-L-serine => phosphate + L-serine in the cytosol. Phosphoserine Phosphatase (L-Serine) (EC 3.1.3.3), encoded by YEPO527_RS05705 or YEPO527_RS10305 or WP_023160208.1. Rhea 21211; KEGG R00582; MetaNetX MNXR103260.
- Hydrogen sulfide + L-serine => L-cysteine + H2O in the cytosol. L-Serine hydro-lyase (adding homocysteine), encoded by WP_005161729.1 or YEPO527_RS10335. MetaNetX MNXR35532.
- L-serine + 5,6,7,8-Tetrahydrofolate => Glycine + H2O + 5,10-Methylenetetrahydrofolate in the cytosol. glycine hydroxymethyltransferase, encoded by (YEPO527_RS16235 or WP_005159491.1) or YEPO527_RS18830.

Genes: WP_005158505.1, YEPO527_RS05800, YEPO527_RS13860, YEPO527_RS21080, WP_032899950.1, YEPO527_RS20990, WP_013650283.1, WP_005159767.1, YEPO527_RS19420, YEPO527_RS14950, WP_005161729.1, YEPO527_RS10335, YEPO527_RS06555, YEPO527_RS06550, YEPO527_RS06545, WP_005162140.1, YEPO527_RS15875, YEPO527_RS20945, YEPO527_RS16235, WP_005159491.1, YEPO527_RS18830, YEPO527_RS20260, YEPO527_RS04090, YEPO527_RS05805, WP_005159028.1, WP_005163643.1, WP_005162898.1, WP_005163339.1, YEPO527_RS12735, YEPO527_RS21450, YEPO527_RS09765, YEPO527_RS03245, YEPO527_RS10615, YEPO527_RS05705, YEPO527_RS10305, WP_023160208.1, YEPO527_RS00125, YEPO527_RS10465, WP_023160779.1, YEPO527_RS20255, WP_005175928.1, YEPO527_RS08730, YEPO527_RS16925, YEPO527_RS18080, YEPO527_RS05810, WP_023160212.1

Subsystem: Glycine, serine, alanine, and threonine metabolism